One subsystem of bin28.mdl (vicru93/Community-scale-metabolic-modelling-in-AD), a genome-scale metabolic model of an organism or community that the file does not name: 59 reactions and 73 genes.
The model file names no subsystems; reactions are grouped by the subsystem or pathway that their identifiers have in BiGG, VMH, KEGG or MetaCyc, so a group may be only a fragment of its pathway.

1. XTP pyrophosphohydrolase, EC 3.6.1.19, 3.6.1.-, 3.6.1.66
   H2O + XTP -> PPi + 2 H+ + XMP  (cytosol)
   Genes: bin28.fa_assembly.RAST.CDS.306

2. Xanthosine-5'-phosphate:L-glutamine amido-ligase (AMP-forming), EC 6.3.5.2
   H2O + ATP + L-Glutamine + XMP -> PPi + AMP + L-Glutamate + 3 H+ + GMP  (cytosol)
   Genes: bin28.fa_assembly.RAST.CDS.3156 or bin28.fa_assembly.RAST.CDS.3156

3. Guanosine 5'-monophosphate phosphohydrolase, EC 3.1.3.5
   H2O + GMP -> Phosphate + Guanosine  (cytosol)
   Genes: (bin28.fa_assembly.RAST.CDS.2520 and bin28.fa_assembly.RAST.CDS.1444 and bin28.fa_assembly.RAST.CDS.3302_mRNA and bin28.fa_assembly.RAST.CDS.2520_mRNA and bin28.fa_assembly.RAST.CDS.3302 and bin28.fa_assembly.RAST.CDS.1444_mRNA) or (bin28.fa_assembly.RAST.CDS.625 and bin28.fa_assembly.RAST.CDS.625_mRNA)

4. guanosine:phosphate alpha-D-ribosyltransferase, EC 2.4.2.1, 2.4.2.15
   Phosphate + Guanosine <-> Guanine + Ribose 1-phosphate  (cytosol)
   Genes: bin28.fa_assembly.RAST.CDS.2672_mRNA and bin28.fa_assembly.RAST.CDS.2672

5. GMP:diphosphate 5-phospho-alpha-D-ribosyltransferase, EC 2.4.2.7, 2.4.2.22, 2.4.2.8
   PRPP + Guanine -> PPi + H+ + GMP  (cytosol)
   Genes: bin28.fa_assembly.RAST.CDS.2570_mRNA and bin28.fa_assembly.RAST.CDS.2570 and bin28.fa_assembly.RAST.CDS.865 and bin28.fa_assembly.RAST.CDS.3176 and bin28.fa_assembly.RAST.CDS.865_mRNA and bin28.fa_assembly.RAST.CDS.3176_mRNA

6. ATP:GMP phosphotransferase, EC 2.7.4.8
   ATP + H+ + GMP <-> ADP + GDP  (cytosol)
   Genes: bin28.fa_assembly.RAST.CDS.1532_mRNA and bin28.fa_assembly.RAST.CDS.1532

7. Deoxyguanosine:orthophosphate ribosyltransferase, EC 2.4.2.1, 2.4.2.4
   Phosphate + Deoxyguanosine <-> Guanine + deoxyribose-1-phosphate  (cytosol)
   Genes: bin28.fa_assembly.RAST.CDS.2672_mRNA and bin28.fa_assembly.RAST.CDS.2672

8. Guanine aminohydrolase, EC 3.5.4.3
   H2O + H+ + Guanine -> NH3 + XAN  (cytosol)
   Genes: bin28.fa_assembly.RAST.CDS.1606 and bin28.fa_assembly.RAST.CDS.3119

9. hypoxanthine:NAD+ oxidoreductase, EC 1.17.1.4
   H2O + NAD + HYXN <-> NADH + H+ + XAN  (cytosol)
   Genes: bin28.fa_assembly.RAST.CDS.3022_mRNA and bin28.fa_assembly.RAST.CDS.2078 and bin28.fa_assembly.RAST.CDS.2078_mRNA and bin28.fa_assembly.RAST.CDS.3022 and bin28.fa_assembly.RAST.CDS.2080_mRNA and bin28.fa_assembly.RAST.CDS.3024 and bin28.fa_assembly.RAST.CDS.3023_mRNA and bin28.fa_assembly.RAST.CDS.2080 and bin28.fa_assembly.RAST.CDS.3023 and bin28.fa_assembly.RAST.CDS.2079 and bin28.fa_assembly.RAST.CDS.2079_mRNA

10. xanthine:NAD+ oxidoreductase, EC 1.1.1.204, 1.17.1.4
   H2O + NAD + XAN -> NADH + H+ + Urate  (cytosol)
   Genes: bin28.fa_assembly.RAST.CDS.3022_mRNA and bin28.fa_assembly.RAST.CDS.2078 and bin28.fa_assembly.RAST.CDS.2078_mRNA and bin28.fa_assembly.RAST.CDS.3022 and bin28.fa_assembly.RAST.CDS.2080_mRNA and bin28.fa_assembly.RAST.CDS.3024 and bin28.fa_assembly.RAST.CDS.3023_mRNA and bin28.fa_assembly.RAST.CDS.2080 and bin28.fa_assembly.RAST.CDS.3023 and bin28.fa_assembly.RAST.CDS.2079 and bin28.fa_assembly.RAST.CDS.2079_mRNA

11. Xanthosine:orthophosphate ribosyltransferase, EC 2.4.2.-, 2.4.2.1
   Phosphate + Xanthosine <-> XAN + Ribose 1-phosphate  (cytosol)
   Genes: bin28.fa_assembly.RAST.CDS.2672_mRNA and bin28.fa_assembly.RAST.CDS.2672

12. inosine:phosphate alpha-D-ribosyltransferase, EC 2.4.2.1, 2.4.2.15
   Phosphate + Inosine <-> HYXN + Ribose 1-phosphate  (cytosol)
   Genes: bin28.fa_assembly.RAST.CDS.2672_mRNA and bin28.fa_assembly.RAST.CDS.2672

13. IMP:diphosphate phospho-D-ribosyltransferase, EC 2.4.2.8
   PRPP + HYXN -> PPi + H+ + IMP  (cytosol)
   Genes: bin28.fa_assembly.RAST.CDS.2570_mRNA and bin28.fa_assembly.RAST.CDS.2570 and bin28.fa_assembly.RAST.CDS.865 and bin28.fa_assembly.RAST.CDS.3176 and bin28.fa_assembly.RAST.CDS.865_mRNA and bin28.fa_assembly.RAST.CDS.3176_mRNA

14. IMP:L-aspartate ligase (GDP-forming), EC 6.3.4.4
   GTP + L-Aspartate + IMP -> Phosphate + GDP + 2 H+ + Adenylosuccinate  (cytosol)
   Genes: bin28.fa_assembly.RAST.CDS.2933_mRNA and bin28.fa_assembly.RAST.CDS.833 and bin28.fa_assembly.RAST.CDS.833_mRNA and bin28.fa_assembly.RAST.CDS.2933

15. N6-(1,2-dicarboxyethyl)AMP AMP-lyase (fumarate-forming), EC 4.3.2.2
   Adenylosuccinate <-> AMP + Fumarate  (cytosol)
   Genes: (bin28.fa_assembly.RAST.CDS.1165 and bin28.fa_assembly.RAST.CDS.919 and bin28.fa_assembly.RAST.CDS.3396) or (bin28.fa_assembly.RAST.CDS.1165 and bin28.fa_assembly.RAST.CDS.919 and bin28.fa_assembly.RAST.CDS.3396)

16. 1-(5'-Phosphoribosyl)-5-amino-4-(N-succinocarboxamide)-imidazole AMP-lyase, EC 4.3.2.2
   SAICAR <-> H+ + Fumarate + AICAR  (cytosol)
   Genes: bin28.fa_assembly.RAST.CDS.1165 and bin28.fa_assembly.RAST.CDS.919 and bin28.fa_assembly.RAST.CDS.3396

17. 1-(5'-Phosphoribosyl)-5-amino-4-imidazolecarboxamide:pyrophosphate phosphoribosyltransferase, EC 2.4.2.7
   PPi + H+ + AICAR <-> PRPP + 5-Amino-4-imidazolecarboxyamide  (cytosol)
   Genes: bin28.fa_assembly.RAST.CDS.2061_mRNA and bin28.fa_assembly.RAST.CDS.2061

18. AMP:diphosphate phospho-D-ribosyltransferase, EC 2.4.2.7, 2.4.2.8
   PRPP + Adenine -> PPi + AMP + H+  (cytosol)
   Genes: bin28.fa_assembly.RAST.CDS.2061_mRNA and bin28.fa_assembly.RAST.CDS.2061

19. 10-Formyltetrahydrofolate:5'-phosphoribosyl-5-amino-4-imidazolecarboxamide formyltransferase, EC 2.1.2.3
   10-Formyltetrahydrofolate + AICAR -> Tetrahydrofolate + FAICAR  (cytosol)

20. IMP 1,2-hydrolase (decyclizing), EC 3.5.4.10, 2.1.2.3
   FAICAR -> H2O + IMP  (cytosol)

21. Inosine 5'-monophosphate phosphohydrolase, EC 3.1.3.5, 3.1.3.99
   H2O + IMP -> Phosphate + Inosine  (cytosol)
   Genes: (bin28.fa_assembly.RAST.CDS.2520 and bin28.fa_assembly.RAST.CDS.1444 and bin28.fa_assembly.RAST.CDS.3302_mRNA and bin28.fa_assembly.RAST.CDS.2520_mRNA and bin28.fa_assembly.RAST.CDS.3302 and bin28.fa_assembly.RAST.CDS.1444_mRNA) or (bin28.fa_assembly.RAST.CDS.625 and bin28.fa_assembly.RAST.CDS.625_mRNA)

22. IMP:NAD+ oxidoreductase, EC 1.1.1.205
   H2O + NAD + IMP <-> NADH + H+ + XMP  (cytosol)
   Genes: bin28.fa_assembly.RAST.CDS.500

23. Xanthosine 5'-phosphate phosphohydrolase, EC 3.1.3.5
   H2O + XMP -> Phosphate + Xanthosine  (cytosol)
   Genes: (bin28.fa_assembly.RAST.CDS.2520 and bin28.fa_assembly.RAST.CDS.1444 and bin28.fa_assembly.RAST.CDS.3302_mRNA and bin28.fa_assembly.RAST.CDS.2520_mRNA and bin28.fa_assembly.RAST.CDS.3302 and bin28.fa_assembly.RAST.CDS.1444_mRNA) or (bin28.fa_assembly.RAST.CDS.625 and bin28.fa_assembly.RAST.CDS.625_mRNA)

24. Deoxyinosine:orthophosphate ribosyltransferase, EC 2.4.2.1, 2.4.2.4
   Phosphate + Deoxyinosine <-> HYXN + deoxyribose-1-phosphate  (cytosol)
   Genes: bin28.fa_assembly.RAST.CDS.2672_mRNA and bin28.fa_assembly.RAST.CDS.2672

25. Deoxyadenosine:orthophosphate ribosyltransferase, EC 2.4.2.1
   Phosphate + Deoxyadenosine <-> Adenine + deoxyribose-1-phosphate  (cytosol)
   Genes: bin28.fa_assembly.RAST.CDS.2672_mRNA and bin28.fa_assembly.RAST.CDS.2672

26. Adenosine:phosphate alpha-D-ribosyltransferase, EC 2.4.2.1
   Phosphate + Adenosine <-> Adenine + Ribose 1-phosphate  (cytosol)
   Genes: bin28.fa_assembly.RAST.CDS.2672_mRNA and bin28.fa_assembly.RAST.CDS.2672

27. guanosine-3',5'-bis(diphosphate) 3'-diphosphohydrolase, EC 3.1.7.2
   H2O + Guanosine 3',5'-bis(diphosphate) -> PPi + GDP  (cytosol)
   Genes: bin28.fa_assembly.RAST.CDS.2903

28. ATP:AMP phosphotransferase, EC 2.7.4.3
   ATP + AMP + H+ <-> 2 ADP  (cytosol)
   Genes: bin28.fa_assembly.RAST.CDS.1948 and bin28.fa_assembly.RAST.CDS.1948_mRNA

29. ATP:GDP phosphotransferase, EC 2.7.4.6
   ATP + GDP <-> ADP + GTP  (cytosol)
   Genes: bin28.fa_assembly.RAST.CDS.1847 and bin28.fa_assembly.RAST.CDS.2687 and bin28.fa_assembly.RAST.CDS.2687_mRNA and bin28.fa_assembly.RAST.CDS.1847_mRNA

30. Adenosine 5'-monophosphate phosphohydrolase, EC 3.1.3.5
   H2O + AMP -> Phosphate + Adenosine  (cytosol)
   Genes: (bin28.fa_assembly.RAST.CDS.2520 and bin28.fa_assembly.RAST.CDS.1444 and bin28.fa_assembly.RAST.CDS.3302_mRNA and bin28.fa_assembly.RAST.CDS.2520_mRNA and bin28.fa_assembly.RAST.CDS.3302 and bin28.fa_assembly.RAST.CDS.1444_mRNA) or (bin28.fa_assembly.RAST.CDS.625 and bin28.fa_assembly.RAST.CDS.625_mRNA)

31. Adenosine aminohydrolase, EC 3.5.4.4
   H2O + H+ + Adenosine -> NH3 + Inosine  (cytosol)
   Genes: bin28.fa_assembly.RAST.CDS.2418 and bin28.fa_assembly.RAST.CDS.161 and bin28.fa_assembly.RAST.CDS.161_mRNA and bin28.fa_assembly.RAST.CDS.2418_mRNA

32. ATP:IDP phosphotransferase, EC 2.7.4.6
   ATP + IDP <-> ADP + ITP  (cytosol)
   Genes: bin28.fa_assembly.RAST.CDS.1847 and bin28.fa_assembly.RAST.CDS.2687 and bin28.fa_assembly.RAST.CDS.2687_mRNA and bin28.fa_assembly.RAST.CDS.1847_mRNA

33. Inosine 5'-triphosphate pyrophosphohydrolase, EC 3.6.1.19, 3.6.1.-, 3.6.1.8
   H2O + ITP -> PPi + 2 H+ + IMP  (cytosol)
   Genes: bin28.fa_assembly.RAST.CDS.306

34. ADPribose ribophosphohydrolase, EC 3.6.1.13, 3.6.1.-, 3.6.1.21, 3.6.1.53
   H2O + ADPribose -> AMP + 2 H+ + ribose-5-phosphate  (cytosol)
   Genes: bin28.fa_assembly.RAST.CDS.345_mRNA and bin28.fa_assembly.RAST.CDS.345

35. GTP:pyruvate 2-O-phosphotransferase, EC 2.7.1.40
   Pyruvate + GTP -> GDP + Phosphoenolpyruvate + H+  (cytosol)
   Genes: bin28.fa_assembly.RAST.CDS.2981 and bin28.fa_assembly.RAST.CDS.2981_mRNA

36. dGTP:pyruvate 2-O-phosphotransferase, EC 2.7.1.40
   Pyruvate + dGTP <-> Phosphoenolpyruvate + H+ + dGDP  (cytosol)
   Genes: bin28.fa_assembly.RAST.CDS.2981 and bin28.fa_assembly.RAST.CDS.2981_mRNA

37. dATP:pyruvate 2-O-phosphotransferase, EC 2.7.1.40
   Pyruvate + dATP <-> Phosphoenolpyruvate + H+ + dADP  (cytosol)
   Genes: bin28.fa_assembly.RAST.CDS.2981 and bin28.fa_assembly.RAST.CDS.2981_mRNA

38. ATP:dAMP phosphotransferase, EC 2.7.4.11, 2.7.4.3
   ATP + H+ + dAMP <-> ADP + dADP  (cytosol)
   Genes: bin28.fa_assembly.RAST.CDS.1948 and bin28.fa_assembly.RAST.CDS.1948_mRNA

39. ATP:dADP phosphotransferase, EC 2.7.4.6
   ATP + dADP <-> ADP + dATP  (cytosol)
   Genes: bin28.fa_assembly.RAST.CDS.1847 and bin28.fa_assembly.RAST.CDS.2687 and bin28.fa_assembly.RAST.CDS.2687_mRNA and bin28.fa_assembly.RAST.CDS.1847_mRNA

40. ATP:(d)GMP phosphotransferase, EC 2.7.4.12, 2.7.4.8
   ATP + H+ + dGMP <-> ADP + dGDP  (cytosol)
   Genes: bin28.fa_assembly.RAST.CDS.1532_mRNA and bin28.fa_assembly.RAST.CDS.1532

41. ATP:dGDP phosphotransferase, EC 2.7.4.6
   ATP + dGDP <-> ADP + dGTP  (cytosol)
   Genes: bin28.fa_assembly.RAST.CDS.1847 and bin28.fa_assembly.RAST.CDS.2687 and bin28.fa_assembly.RAST.CDS.2687_mRNA and bin28.fa_assembly.RAST.CDS.1847_mRNA

42. 2'-Deoxyguanosine 5'-triphosphate diphosphohydrolase, EC 3.6.1.19, 3.6.1.-
   H2O + dGTP -> PPi + 2 H+ + dGMP  (cytosol)
   Genes: bin28.fa_assembly.RAST.CDS.3506 and bin28.fa_assembly.RAST.CDS.3506_mRNA

43. 2'-Deoxyguanosine 5'-monophosphate phosphohydrolase, EC 3.1.3.5
   H2O + dGMP -> Phosphate + Deoxyguanosine  (cytosol)
   Genes: (bin28.fa_assembly.RAST.CDS.2520 and bin28.fa_assembly.RAST.CDS.1444 and bin28.fa_assembly.RAST.CDS.3302_mRNA and bin28.fa_assembly.RAST.CDS.2520_mRNA and bin28.fa_assembly.RAST.CDS.3302 and bin28.fa_assembly.RAST.CDS.1444_mRNA) or (bin28.fa_assembly.RAST.CDS.625 and bin28.fa_assembly.RAST.CDS.625_mRNA)

44. GTP diphosphate-lyase (cyclizing; 3',5'-cyclic-GMP-forming), EC 4.6.1.2, 4.6.1.1
   GTP -> PPi + H+ + cGMP  (cytosol)
   Genes: bin28.fa_assembly.RAST.CDS.2000

45. ATP:GTP 3'-diphosphotransferase, EC 2.7.6.5
   ATP + GTP -> AMP + 2 H+ + Guanosine 5'-triphosphate,3'-diphosphate  (cytosol)
   Genes: bin28.fa_assembly.RAST.CDS.2903

46. ATP diphosphate-lyase (cyclizing; 3',5'-cyclic-AMP-forming), EC 4.6.1.1
   ATP -> PPi + H+ + cAMP  (cytosol)
   Genes: bin28.fa_assembly.RAST.CDS.2000 and bin28.fa_assembly.RAST.CDS.3195_mRNA and bin28.fa_assembly.RAST.CDS.1699_mRNA and bin28.fa_assembly.RAST.CDS.3195 and bin28.fa_assembly.RAST.CDS.1699 and bin28.fa_assembly.RAST.CDS.2242_mRNA and bin28.fa_assembly.RAST.CDS.2242

47. GTP phosphohydrolase (vesicle-releasing), EC 3.6.5.6, 3.6.5.4, 3.6.5.2, 3.6.5.1, 3.6.1.15, 3.6.5.3, 3.6.5.5, 3.6.1.5
   H2O + GTP -> Phosphate + GDP + H+  (cytosol)
   Genes: bin28.fa_assembly.RAST.CDS.680 and bin28.fa_assembly.RAST.CDS.680_mRNA

48. GTP diphosphohydrolase (diphosphate-forming), EC 3.6.1.19, 3.6.1.8
   H2O + GTP -> PPi + 2 H+ + GMP  (cytosol)
   Genes: bin28.fa_assembly.RAST.CDS.3506 and bin28.fa_assembly.RAST.CDS.3506_mRNA

49. 2'-Deoxyguanosine 5'-diphosphate:oxidized-thioredoxin 2'-oxidoreductase, EC 1.17.4.1
   GDP + trdrd -> H2O + dGDP + trdox  (cytosol)
   Genes: bin28.fa_assembly.RAST.CDS.1370 and bin28.fa_assembly.RAST.CDS.808

50. ATP:carbamate phosphotransferase, EC 2.7.2.2
   ATP + CO2 + NH3 <-> ADP + 2 H+ + Carbamoylphosphate  (cytosol)
   Genes: bin28.fa_assembly.RAST.CDS.74 and bin28.fa_assembly.RAST.CDS.74_mRNA

51. ATP diphosphohydrolase (diphosphate-forming), EC 3.6.1.8
   H2O + ATP -> PPi + AMP + 2 H+  (cytosol)
   Genes: bin28.fa_assembly.RAST.CDS.3506 and bin28.fa_assembly.RAST.CDS.3506_mRNA

52. ATP:dIDP phosphotransferase, EC 2.7.4.6
   ATP + dIDP <-> ADP + dITP  (cytosol)
   Genes: bin28.fa_assembly.RAST.CDS.1847 and bin28.fa_assembly.RAST.CDS.2687 and bin28.fa_assembly.RAST.CDS.2687_mRNA and bin28.fa_assembly.RAST.CDS.1847_mRNA

53. 2'-Deoxyinosine-5'-triphosphate pyrophosphohydrolase, EC 3.6.1.19, 3.6.1.-
   H2O + dITP -> PPi + 2 H+ + dIMP  (cytosol)
   Genes: bin28.fa_assembly.RAST.CDS.306

54. rxn04457
   5-Hydroxy-2-oxo-4-ureido-2,5-dihydro-1H-imidazole-5-carboxylate -> CO2 + (R)-Allantoin  (cytosol)

55. ATP hydrolysis, EC 3.6.3.2, 3.6.3.3, 3.6.3.30, 3.6.3.21, 3.6.3.34, 3.6.3.4, 3.6.4.8, 3.6.3.51, 3.6.3.44, 3.6.4.13, 3.6.4.7, 3.6.4.4, 3.6.3.31, 3.6.3.12, 3.6.3.55, 3.6.1.8, 3.6.3.14, 3.6.3.33, 3.6.4.6, 3.6.3.39, 3.6.3.15, 3.6.3.43, 3.6.3.48, 3.6.3.50, 3.6.3.26, 3.6.1.3, 3.6.3.11, 3.6.4.10, 3.6.3.35, 3.6.3.25, 3.6.1.5, 3.6.3.42, 3.6.3.46, 3.6.3.29, 3.6.3.32, 3.6.3.8, 3.6.3.36, 3.6.3.54, 3.6.3.40, 3.6.3.41, 3.6.1.15, 3.6.3.23, 3.6.3.9, 3.6.4.9, 3.6.3.47, 3.6.3.22, 3.6.3.16, 3.6.3.1, 3.6.3.38, 3.6.3.49, 3.6.3.24, 3.6.3.27, 3.6.3.6, 3.6.4.2, 3.6.3.10, 3.6.3.20, 3.6.3.28, 3.6.3.19, 3.6.3.18, 3.6.3.37, 3.6.3.5, 3.6.3.7, 3.6.3.17, 3.6.3.52, 3.6.4.5, 3.6.4.3, 3.6.4.12, 3.6.4.1, 3.6.3.53, 3.6.4.11
   ATP + H2O -> ADP + Phosphate + H+  (cytosol)

56. Urea amidohydrolase, EC 3.5.1.5
   H2O + 2 H+ + Urea -> CO2 + 2 NH3  (cytosol)

57. 2'-Deoxyadenosine 5'-monophosphate phosphohydrolase, EC 3.1.3.5
   H2O + dAMP -> Phosphate + Deoxyadenosine  (cytosol)
   Genes: (bin28.fa_assembly.RAST.CDS.2520 and bin28.fa_assembly.RAST.CDS.1444 and bin28.fa_assembly.RAST.CDS.3302_mRNA and bin28.fa_assembly.RAST.CDS.2520_mRNA and bin28.fa_assembly.RAST.CDS.3302 and bin28.fa_assembly.RAST.CDS.1444_mRNA) or (bin28.fa_assembly.RAST.CDS.625 and bin28.fa_assembly.RAST.CDS.625_mRNA)

58. Deoxyadenosine aminohydrolase, EC 3.5.4.4
   H2O + H+ + Deoxyadenosine -> NH3 + Deoxyinosine  (cytosol)
   Genes: bin28.fa_assembly.RAST.CDS.2418 and bin28.fa_assembly.RAST.CDS.161 and bin28.fa_assembly.RAST.CDS.161_mRNA and bin28.fa_assembly.RAST.CDS.2418_mRNA

59. ATP:deoxyadenosine 5'-phosphotransferase, EC 2.7.1.76
   ATP + Deoxyadenosine -> ADP + H+ + dAMP  (cytosol)

Genes: bin28.fa_assembly.RAST.CDS.2570_mRNA, bin28.fa_assembly.RAST.CDS.2570, bin28.fa_assembly.RAST.CDS.865, bin28.fa_assembly.RAST.CDS.3176, bin28.fa_assembly.RAST.CDS.865_mRNA, bin28.fa_assembly.RAST.CDS.3176_mRNA, bin28.fa_assembly.RAST.CDS.2672_mRNA, bin28.fa_assembly.RAST.CDS.2672, bin28.fa_assembly.RAST.CDS.1165, bin28.fa_assembly.RAST.CDS.919, bin28.fa_assembly.RAST.CDS.3396, bin28.fa_assembly.RAST.CDS.2061_mRNA, bin28.fa_assembly.RAST.CDS.2061, bin28.fa_assembly.RAST.CDS.3022_mRNA, bin28.fa_assembly.RAST.CDS.2078, bin28.fa_assembly.RAST.CDS.2078_mRNA, bin28.fa_assembly.RAST.CDS.3022, bin28.fa_assembly.RAST.CDS.2080_mRNA, bin28.fa_assembly.RAST.CDS.3024, bin28.fa_assembly.RAST.CDS.3023_mRNA, bin28.fa_assembly.RAST.CDS.2080, bin28.fa_assembly.RAST.CDS.3023, bin28.fa_assembly.RAST.CDS.2079, bin28.fa_assembly.RAST.CDS.2079_mRNA, bin28.fa_assembly.RAST.CDS.306, bin28.fa_assembly.RAST.CDS.2903, bin28.fa_assembly.RAST.CDS.1948, bin28.fa_assembly.RAST.CDS.1948_mRNA, bin28.fa_assembly.RAST.CDS.2520, bin28.fa_assembly.RAST.CDS.1444, bin28.fa_assembly.RAST.CDS.3302_mRNA, bin28.fa_assembly.RAST.CDS.2520_mRNA, bin28.fa_assembly.RAST.CDS.3302, bin28.fa_assembly.RAST.CDS.1444_mRNA, bin28.fa_assembly.RAST.CDS.625, bin28.fa_assembly.RAST.CDS.625_mRNA, bin28.fa_assembly.RAST.CDS.2981, bin28.fa_assembly.RAST.CDS.2981_mRNA, bin28.fa_assembly.RAST.CDS.3156, bin28.fa_assembly.RAST.CDS.1847, bin28.fa_assembly.RAST.CDS.2687, bin28.fa_assembly.RAST.CDS.2687_mRNA, bin28.fa_assembly.RAST.CDS.1847_mRNA, bin28.fa_assembly.RAST.CDS.2933_mRNA, bin28.fa_assembly.RAST.CDS.833, bin28.fa_assembly.RAST.CDS.833_mRNA, bin28.fa_assembly.RAST.CDS.2933, bin28.fa_assembly.RAST.CDS.1532_mRNA, bin28.fa_assembly.RAST.CDS.1532, bin28.fa_assembly.RAST.CDS.345_mRNA, bin28.fa_assembly.RAST.CDS.345, bin28.fa_assembly.RAST.CDS.2000, bin28.fa_assembly.RAST.CDS.3195_mRNA, bin28.fa_assembly.RAST.CDS.1699_mRNA, bin28.fa_assembly.RAST.CDS.3195, bin28.fa_assembly.RAST.CDS.1699, bin28.fa_assembly.RAST.CDS.2242_mRNA, bin28.fa_assembly.RAST.CDS.2242, bin28.fa_assembly.RAST.CDS.500, bin28.fa_assembly.RAST.CDS.680, bin28.fa_assembly.RAST.CDS.680_mRNA, bin28.fa_assembly.RAST.CDS.3506, bin28.fa_assembly.RAST.CDS.3506_mRNA, bin28.fa_assembly.RAST.CDS.1370, bin28.fa_assembly.RAST.CDS.808, bin28.fa_assembly.RAST.CDS.74, bin28.fa_assembly.RAST.CDS.74_mRNA, bin28.fa_assembly.RAST.CDS.1606, bin28.fa_assembly.RAST.CDS.3119, bin28.fa_assembly.RAST.CDS.2418, bin28.fa_assembly.RAST.CDS.161, bin28.fa_assembly.RAST.CDS.161_mRNA, bin28.fa_assembly.RAST.CDS.2418_mRNA

Subsystem: Purine metabolism